A KEGG organism pathway
Organism: Salmonella enterica subsp. enterica serovar Choleraesuis (Prokaryotes > Bacteria > Enterobacteria > Salmonella) (part 2 of 3)
Genes are placed on KEGG's reference pathway by orthology. The organism may not use every step.

[Reaction sequence 13]
4) L-Homoserine <=> O-Phospho-L-homoserine. ATP + L-Homoserine <=> ADP + O-Phospho-L-homoserine (R01771, EC 2.7.1.39). Catalysed by homoserine kinase: thrB (SCH_0003).
5) O-Phospho-L-homoserine <=> L-Threonine. O-Phospho-L-homoserine + H2O <=> L-Threonine + Orthophosphate (R01466, EC 4.2.3.1). Catalysed by threonine synthase: thrC (SCH_0004).

[Reaction sequence 14]
1) L-Valine <=> 3-Methyl-2-oxobutanoic acid. Reaction R01214 (ilvE), as in step 5 of reaction sequence 2.
2) 3-Methyl-2-oxobutanoic acid <=> 2-Dehydropantoate. 5,10-Methylenetetrahydrofolate + 3-Methyl-2-oxobutanoic acid + H2O <=> Tetrahydrofolate + 2-Dehydropantoate (R01226, EC 2.1.2.11). Catalysed by 3-methyl-2-oxobutanoate hydroxymethyltransferase: panB (SCH_0182).
3) 2-Dehydropantoate <=> (R)-Pantoate. (R)-Pantoate + NADP+ <=> 2-Dehydropantoate + NADPH + H+ (R02472, EC 1.1.1.169). Catalysed by 2-dehydropantoate 2-reductase: apbA (SCH_0475), panE (SCH_2568).
4) New starting compound: L-Aspartate <=> beta-Alanine. L-Aspartate <=> beta-Alanine + CO2 (R00489, EC 4.1.1.11). Catalysed by aspartate 1-decarboxylase: panD (SCH_0180).
5) (R)-Pantoate + beta-Alanine <=> Pantothenate. ATP + (R)-Pantoate + beta-Alanine <=> AMP + Diphosphate + Pantothenate (R02473, EC 6.3.2.1). Catalysed by pantoate--beta-alanine ligase: panC (SCH_0181).

[Reaction sequence 15]
1) 3-Methyl-2-oxobutanoic acid + Acetyl-CoA <=> alpha-Isopropylmalate. alpha-Isopropylmalate + CoA <=> Acetyl-CoA + 3-Methyl-2-oxobutanoic acid + H2O (R01213, EC 2.3.3.13). Catalysed by 2-isopropylmalate synthase: leuA (SCH_0109).
2) alpha-Isopropylmalate <=> (2R,3S)-3-Isopropylmalate. alpha-Isopropylmalate <=> 2-Isopropylmaleate + H2O (R03968, EC 4.2.1.33). Catalysed by 3-isopropylmalate/(R)-2-methylmalate dehydratase large subunit: leuC (SCH_0107), ledL (SCH_0374); 3-isopropylmalate/(R)-2-methylmalate dehydratase small subunit: leuD (SCH_0106), ledS (SCH_0375). Then: (2R,3S)-3-Isopropylmalate <=> 2-Isopropylmaleate + H2O (R04001, EC 4.2.1.33). Catalysed by 3-isopropylmalate/(R)-2-methylmalate dehydratase large subunit: leuC, ledL; 3-isopropylmalate/(R)-2-methylmalate dehydratase small subunit: leuD, ledS.
3) (2R,3S)-3-Isopropylmalate => 4-Methyl-2-oxopentanoate. (2R,3S)-3-Isopropylmalate + NAD+ <=> (2S)-2-Isopropyl-3-oxosuccinate + NADH + H+ (R04426, EC 1.1.1.85). Catalysed by 3-isopropylmalate dehydrogenase: leuB (SCH_0108). Then: 4-Methyl-2-oxopentanoate + CO2 <=> (2S)-2-Isopropyl-3-oxosuccinate (R01652). Non-enzymatic.

[Reaction sequence 16]
1) Chorismate <=> Prephenate (R01715, EC 5.4.99.5). Catalysed by chorismate mutase: SCH_1279; chorismate mutase / prephenate dehydratase: pheA (SCH_2669); chorismate mutase / prephenate dehydrogenase: tyrA (SCH_2671).
2) Prephenate <=> Phenylpyruvate. Prephenate <=> Phenylpyruvate + H2O + CO2 (R01373, EC 4.2.1.51). Catalysed by chorismate mutase / prephenate dehydratase: pheA.
3) Phenylpyruvate <=> L-Phenylalanine. L-Phenylalanine + 2-Oxoglutarate <=> Phenylpyruvate + L-Glutamate (R00694, EC 2.6.1.1, 2.6.1.57, 2.6.1.9). Catalysed by aspartate aminotransferase: aspC (SCH_0955); histidinol-phosphate aminotransferase: SCH_2083; aromatic-amino-acid transaminase: tyrB (SCH_4127).

[Reaction sequence 17]
1) L-Serine <=> O-Acetyl-L-serine. L-Serine + Acetyl-CoA <=> O-Acetyl-L-serine + CoA (R00586, EC 2.3.1.30). Catalysed by serine O-acetyltransferase: cysE (SCH_3622).
2) O-Acetyl-L-serine + Hydrogen sulfide <=> L-Cysteine. O-Acetyl-L-serine + Hydrogen sulfide <=> L-Cysteine + Acetate (R00897, EC 2.5.1.47). Catalysed by cysteine synthase: SCH_0500, cysK (SCH_2428).

[Reaction sequence 18 (genes listed for only part of it)]
1) Dimethylallyl diphosphate + Isopentenyl diphosphate <=> Geranyl diphosphate. Dimethylallyl diphosphate + Isopentenyl diphosphate <=> Diphosphate + Geranyl diphosphate (R01658, EC 2.5.1.1). Catalysed by farnesyl diphosphate synthase: ispA (SCH_0464).
2) Geranyl diphosphate + Isopentenyl diphosphate <=> trans,trans-Farnesyl diphosphate. Geranyl diphosphate + Isopentenyl diphosphate <=> Diphosphate + trans,trans-Farnesyl diphosphate (R02003, EC 2.5.1.10). Catalysed by farnesyl diphosphate synthase: ispA.
3) trans,trans-Farnesyl diphosphate + Isopentenyl diphosphate <=> Geranylgeranyl diphosphate. Reaction R02061. No gene is listed for this step.

[Reaction sequence 19 (genes listed for only part of it)]
1) L-Aspartate <=> 4-Phospho-L-aspartate. Reaction R00480 (SCH_4099, thrA, metL), as in step 1 of reaction sequence 13.
2) 4-Phospho-L-aspartate <=> L-Aspartate 4-semialdehyde. Reaction R02291 (asd), as in step 2 of reaction sequence 13.
3) L-Aspartate 4-semialdehyde <=> (2S,4S)-4-Hydroxy-2,3,4,5-tetrahydrodipicolinate. L-Aspartate 4-semialdehyde + Pyruvate <=> (2S,4S)-4-Hydroxy-2,3,4,5-tetrahydrodipicolinate + H2O (R10147, EC 4.3.3.7). Catalysed by 4-hydroxy-tetrahydrodipicolinate synthase: dapA (SCH_2484).
4) (2S,4S)-4-Hydroxy-2,3,4,5-tetrahydrodipicolinate <=> 2,3,4,5-Tetrahydrodipicolinate. 2,3,4,5-Tetrahydrodipicolinate + NAD+ + H2O <=> (2S,4S)-4-Hydroxy-2,3,4,5-tetrahydrodipicolinate + NADH + H+ (R04198, EC 1.17.1.8). Catalysed by 4-hydroxy-tetrahydrodipicolinate reductase: dapB (SCH_0058). Alternatively: 2,3,4,5-Tetrahydrodipicolinate + NADP+ + H2O <=> (2S,4S)-4-Hydroxy-2,3,4,5-tetrahydrodipicolinate + NADPH + H+ (R04199, EC 1.17.1.8). Catalysed by 4-hydroxy-tetrahydrodipicolinate reductase: dapB.
5) 2,3,4,5-Tetrahydrodipicolinate <=> LL-2,6-Diaminoheptanedioate. Reaction R07613. No gene is listed for this step.
6) LL-2,6-Diaminoheptanedioate <=> meso-2,6-Diaminoheptanedioate (R02735, EC 5.1.1.7). Catalysed by diaminopimelate epimerase: dapF (SCH_3846).
7) meso-2,6-Diaminoheptanedioate <=> L-Lysine. meso-2,6-Diaminoheptanedioate <=> L-Lysine + CO2 (R00451, EC 4.1.1.20). Catalysed by diaminopimelate decarboxylase: lysA (SCH_2952).

[Reaction sequence 20 (genes listed for only part of it)]
1) D-Glucose 1-phosphate <=> ADP-glucose. ATP + D-Glucose 1-phosphate <=> Diphosphate + ADP-glucose (R00948, EC 2.7.7.27). Catalysed by glucose-1-phosphate adenylyltransferase: glgC (SCH_3466).
2) ADP-glucose <=> Amylose. ADP-glucose + Amylose <=> ADP + Amylose (R02421, EC 2.4.1.21). Catalysed by starch synthase: glgA (SCH_3465).
3) Amylose <=> Starch (R02110, EC 2.4.1.18). Catalysed by 1,4-alpha-glucan branching enzyme: glgB (SCH_3468).
4) Starch <=> Maltodextrin. Reaction R11261. No gene is listed for this step.
5) Maltodextrin <=> 1-alpha-D-[(1->4)-alpha-D-Glucosyl](n-1)-alpha-D-glucopyranoside (R01824, EC 5.4.99.15). Catalysed by (1->4)-alpha-D-glucan 1-alpha-D-glucosylmutase: treY (SCH_1560).
6) 1-alpha-D-[(1->4)-alpha-D-Glucosyl](n-1)-alpha-D-glucopyranoside <=> alpha,alpha-Trehalose. 1-alpha-D-[(1->4)-alpha-D-Glucosyl](n-1)-alpha-D-glucopyranoside + H2O <=> alpha,alpha-Trehalose + Maltodextrin (R11256, EC 3.2.1.141). Catalysed by maltooligosyltrehalose trehalohydrolase: treZ (SCH_1561).

[Reaction sequence 21 (genes listed for only part of it)]
1) Ammonia <=> L-Glutamine. ATP + L-Glutamate + Ammonia <=> ADP + Orthophosphate + L-Glutamine (R00253, EC 6.3.1.2). Catalysed by glutamine synthetase: glnA (SCH_3899).
2) L-Glutamine <=> Carbamoyl phosphate. 2 ATP + L-Glutamine + HCO3- + H2O <=> 2 ADP + Orthophosphate + L-Glutamate + Carbamoyl phosphate (R00575, EC 6.3.5.5). Catalysed by carbamoyl-phosphate synthase large subunit: carB (SCH_0061); carbamoyl-phosphate synthase small subunit: carA (SCH_0060).
3) Carbamoyl phosphate <=> L-Citrulline. Carbamoyl phosphate + L-Ornithine <=> Orthophosphate + L-Citrulline (R01398, EC 2.1.3.3). Catalysed by ornithine carbamoyltransferase: otcC (SCH_4319), argI (SCH_4324).
4) L-Citrulline <=> N-(L-Arginino)succinate. ATP + L-Citrulline + L-Aspartate <=> AMP + Diphosphate + N-(L-Arginino)succinate (R01954, EC 6.3.4.5). Catalysed by argininosuccinate synthase: argG (SCH_3231).
5) N-(L-Arginino)succinate <=> L-Arginine. N-(L-Arginino)succinate <=> Fumarate + L-Arginine (R01086, EC 4.3.2.1). Catalysed by argininosuccinate lyase: argH (SCH_4013).
6) L-Arginine <=> CO2 + Ammonia. Reaction R13308. No gene is listed for this step.

[Reaction sequence 22 (genes listed for only part of it)]
1) D-Glucose 1-phosphate <=> dTDP-glucose. dTTP + D-Glucose 1-phosphate <=> Diphosphate + dTDP-glucose (R02328, EC 2.7.7.24). Catalysed by glucose-1-phosphate thymidylyltransferase: rffH (SCH_3828).
2) dTDP-glucose <=> dTDP-4-oxo-6-deoxy-D-glucose. dTDP-glucose <=> dTDP-4-oxo-6-deoxy-D-glucose + H2O (R06513, EC 4.2.1.46). Catalysed by dTDP-glucose 4,6-dehydratase: rffG (SCH_3827).
3) dTDP-4-oxo-6-deoxy-D-glucose <=> dTDP-4-dehydro-beta-L-rhamnose. Reaction R06514. No gene is listed for this step.
4) dTDP-4-dehydro-beta-L-rhamnose <=> dTDP-L-rhamnose. Reaction R02777. No gene is listed for this step.

[Further reactions]
* 3-Oxo-OPC8-CoA <=> OPC6-CoA. OPC6-CoA + Acetyl-CoA <=> CoA + 3-Oxo-OPC8-CoA (R07891, EC 2.3.1.16). Catalysed by acetyl-CoA acyltransferase: yfcY (SCH_2391), fadA (SCH_3879).
* 3-Oxo-OPC6-CoA <=> OPC4-CoA. OPC4-CoA + Acetyl-CoA <=> CoA + 3-Oxo-OPC6-CoA (R07895, EC 2.3.1.16). Catalysed by acetyl-CoA acyltransferase: yfcY, fadA.
* 3-Oxo-OPC4-CoA <=> (+)-7-Isojasmonic acid CoA. (+)-7-Isojasmonic acid CoA + Acetyl-CoA <=> CoA + 3-Oxo-OPC4-CoA (R07899, EC 2.3.1.16). Catalysed by acetyl-CoA acyltransferase: yfcY, fadA.
* Acetyl-CoA <=> Acetoacetyl-CoA. 2 Acetyl-CoA <=> CoA + Acetoacetyl-CoA (R00238, EC 2.3.1.16, 2.3.1.9). Catalysed by acetyl-CoA C-acetyltransferase: yqeF (SCH_2958); acetyl-CoA acyltransferase: yfcY, fadA.
* trans-Anhydromevalonate 5-phosphate <=> Isopentenyl phosphate. trans-Anhydromevalonate 5-phosphate <=> Isopentenyl phosphate + CO2 (R12895, EC 4.1.1.126). Catalysed by flavin prenyltransferase: ubiX, pad.
* 2-Phosphoglycolate <=> Glycolate. 2-Phosphoglycolate + H2O <=> Glycolate + Orthophosphate (R01334, EC 3.1.3.18). Catalysed by phosphoglycolate phosphatase: gph (SCH_3414).
* Hydrogen peroxide <=> Oxygen. 2 Hydrogen peroxide <=> Oxygen + 2 H2O (R00009, EC 1.11.1.6). Catalysed by catalase: katE (SCH_1339).
* Glycine <=> L-Serine. 5,10-Methylenetetrahydrofolate + Glycine + H2O <=> Tetrahydrofolate + L-Serine (R00945, EC 2.1.2.1). Catalysed by glycine hydroxymethyltransferase: glyA (SCH_2549).
* Hydroxypyruvate <=> D-Glycerate. D-Glycerate + NAD+ <=> Hydroxypyruvate + NADH + H+ (R01388, EC 1.1.1.81). Catalysed by glyoxylate/hydroxypyruvate/2-ketogluconate reductase: yiaE (SCH_3578); glyoxylate/hydroxypyruvate reductase: ycdW (SCH_1083).
* Hydroxypyruvate <=> D-Glycerate. D-Glycerate + NADP+ <=> Hydroxypyruvate + NADPH + H+ (R01392, EC 1.1.1.79, 1.1.1.81). Catalysed by glyoxylate/hydroxypyruvate/2-ketogluconate reductase: yiaE; glyoxylate/hydroxypyruvate reductase: ycdW.
* Glycine <=> Ammonia. Glycine + Tetrahydrofolate + NAD+ <=> 5,10-Methylenetetrahydrofolate + Ammonia + CO2 + NADH + H+ (R01221, EC 1.4.1.27). Catalysed by glycine cleavage system P protein (glycine dehydrogenase): gcvP (SCH_2994); dihydrolipoyl dehydrogenase: lpdA (SCH_0153); glycine cleavage system T protein (aminomethyltransferase): gcvT (SCH_2996); glycine cleavage system H protein: gcvH (SCH_2995).
* 3,4-Dihydroxy-L-phenylalanine <=> 4,5-seco-Dopa. 3,4-Dihydroxy-L-phenylalanine + Oxygen <=> 4,5-seco-Dopa (R08836, EC 1.13.11.-). Catalysed by 4,5-DOPA dioxygenase extradiol: ygiD (SCH_3133).
* D-Fructose 6-phosphate <=> D-Mannose 6-phosphate. D-Mannose 6-phosphate <=> D-Fructose 6-phosphate (R00772, EC 5.3.1.8). Catalysed by mannose-6-phosphate isomerase: manA (SCH_1484).
* D-Mannose 6-phosphate <=> D-Mannose 1-phosphate (R01818, EC 5.4.2.8). Catalysed by phosphomannomutase: manB (SCH_2093), cpsG (SCH_2105).
* D-Mannose 1-phosphate <=> GDP-mannose. GTP + D-Mannose 1-phosphate <=> Diphosphate + GDP-mannose (R00885, EC 2.7.7.13). Catalysed by mannose-1-phosphate guanylyltransferase: manC (SCH_2094), manC (SCH_2106).
* Anthraniloyl-CoA <=> 2-Methylquinolin-4-ol. Anthraniloyl-CoA + 2 Malonyl-CoA <=> 2-Methylquinolin-4-ol + 3 CO2 + 3 CoA (R12049, EC 2.3.1.-). Catalysed by acyl carrier protein: acp (SCH_1144), iacp (SCH_2813).
* Indoleglycerol phosphate <=> Indole. Indoleglycerol phosphate <=> Indole + D-Glyceraldehyde 3-phosphate (R02340, EC 4.2.1.20). Catalysed by tryptophan synthase alpha chain: trpA; tryptophan synthase beta chain: trpB.
* L-Methionine <=> S-Adenosyl-L-methionine. Orthophosphate + Diphosphate + S-Adenosyl-L-methionine <=> ATP + L-Methionine + H2O (R00177, EC 2.5.1.6). Catalysed by S-adenosylmethionine synthetase: metK (SCH_3030).
* Prephenate <=> L-Arogenate. Oxaloacetate + L-Arogenate <=> L-Aspartate + Prephenate (R01731, EC 2.6.1.57). Catalysed by aromatic-amino-acid transaminase: tyrB.
* L-Ornithine <=> D-Ornithine (R00672, EC 5.1.1.12). Catalysed by ornithine racemase: SCH_2360.
* L-Arogenate <=> L-Phenylalanine. L-Arogenate <=> L-Phenylalanine + H2O + CO2 (R00691, EC 4.2.1.51). Catalysed by chorismate mutase / prephenate dehydratase: pheA.
* L-Lysine <=> Cadaverine. L-Lysine <=> Cadaverine + CO2 (R00462, EC 4.1.1.18). Catalysed by lysine decarboxylase: ldcC (SCH_0234), cadA (SCH_2554).
* L-Glutamate + L-Cysteine => gamma-L-Glutamyl-L-cysteine. ATP + L-Glutamate + L-Cysteine <=> ADP + Orthophosphate + gamma-L-Glutamyl-L-cysteine (R00894, EC 6.3.2.2). Catalysed by glutamate---cysteine ligase: gshA (SCH_2753).
* trans,trans-Farnesyl diphosphate <=> di-trans,poly-cis-Undecaprenyl diphosphate. trans,trans-Farnesyl diphosphate + 8 Isopentenyl diphosphate <=> di-trans,poly-cis-Undecaprenyl diphosphate + 8 Diphosphate (R06447, EC 2.5.1.31). Catalysed by undecaprenyl diphosphate synthase: uppS (SCH_0221).
* trans,trans-Farnesyl diphosphate <=> all-trans-Octaprenyl diphosphate. trans,trans-Farnesyl diphosphate + 5 Isopentenyl diphosphate <=> all-trans-Octaprenyl diphosphate + 5 Diphosphate (R09248, EC 2.5.1.90). Catalysed by octaprenyl-diphosphate synthase: ispB (SCH_3243).
* Acyl-carrier protein + Malonyl-CoA <=> Malonyl-[acyl-carrier protein]. Malonyl-CoA + Acyl-carrier protein <=> CoA + Malonyl-[acyl-carrier protein] (R01626, EC 2.3.1.39). Catalysed by [acyl-carrier-protein] S-malonyltransferase: fabD (SCH_1142).
* Acetyl-CoA <=> Malonyl-CoA. ATP + Acetyl-CoA + HCO3- <=> ADP + Orthophosphate + Malonyl-CoA (R00742, EC 6.4.1.2). Catalysed by acetyl-CoA carboxylase, biotin carboxylase subunit: accC (SCH_3318); acetyl-CoA carboxylase carboxyl transferase subunit alpha: accA (SCH_0232); acetyl-CoA carboxylase carboxyl transferase subunit beta: accD (SCH_2368); acetyl-CoA carboxylase biotin carboxyl carrier protein: accB (SCH_3317).
* Acetate <=> Acetyl-CoA. ATP + Acetate + CoA <=> AMP + Diphosphate + Acetyl-CoA (R00235, EC 6.2.1.1). Catalysed by acetyl-CoA synthetase: acs (SCH_4154).
* Propanoyl-CoA + Acetyl-CoA <=> 2-Methylacetoacetyl-CoA. Propanoyl-CoA + Acetyl-CoA <=> CoA + 2-Methylacetoacetyl-CoA (R00927, EC 2.3.1.16). Catalysed by acetyl-CoA acyltransferase: yfcY, fadA.
* cis-beta-D-Glucosyl-2-hydroxycinnamate <=> cis-2-Hydroxycinnamate. cis-beta-D-Glucosyl-2-hydroxycinnamate + H2O <=> cis-2-Hydroxycinnamate + D-Glucose (R04998, EC 3.2.1.21). Catalysed by beta-glucosidase: bglX (SCH_2182).
* Acetaldehyde <=> Acetate. Acetaldehyde + NADP+ + H2O <=> Acetate + NADPH + H+ (R00711, EC 1.2.1.-). Catalysed by aldehyde dehydrogenase: aldB (SCH_3604).
* Malonyl-CoA <=> Dodecanoyl-[acyl-carrier protein]. Malonyl-CoA + Acetyl-CoA <=> Dodecanoyl-[acyl-carrier protein] (R11671). Catalysed by 3-oxoacyl-[acyl-carrier protein] reductase: fabG (SCH_1143); enoyl-[acyl-carrier protein] reductase I: fabI (SCH_1694); [acyl-carrier-protein] S-malonyltransferase: fabD.
* L-Aspartate <=> Oxaloacetate. L-Aspartate + 2-Oxoglutarate <=> Oxaloacetate + L-Glutamate (R00355, EC 2.6.1.1). Catalysed by aspartate aminotransferase: aspC.
* Oxaloacetate <=> Phosphoenolpyruvate. ATP + Oxaloacetate <=> ADP + Phosphoenolpyruvate + CO2 (R00341, EC 4.1.1.49). Catalysed by phosphoenolpyruvate carboxykinase (ATP): pckA (SCH_3432).
* Pyruvate <=> Phosphoenolpyruvate. ATP + Pyruvate + H2O <=> AMP + Phosphoenolpyruvate + Orthophosphate (R00199, EC 2.7.9.2). Catalysed by pyruvate, water dikinase: pps (SCH_1368).
* Pyruvate <=> Phosphoenolpyruvate. ATP + Pyruvate <=> ADP + Phosphoenolpyruvate (R00200, EC 2.7.1.40). Catalysed by pyruvate kinase: pykF (SCH_1399), pykA (SCH_1894).
* Pyruvate <=> Acetyl-CoA. Pyruvate + CoA + NAD+ <=> Acetyl-CoA + CO2 + NADH + H+ (R00209, EC 1.2.1.104). Catalysed by pyruvate dehydrogenase E1 component: aceE (SCH_0151); dihydrolipoyl dehydrogenase: lpdA; pyruvate dehydrogenase E2 component (dihydrolipoyllysine-residue acetyltransferase): aceF (SCH_0152).
* Pyruvate <=> Acetyl-CoA. 2 Reduced ferredoxin + Acetyl-CoA + CO2 + 2 H+ <=> 2 Oxidized ferredoxin + Pyruvate + CoA (R01196, EC 1.2.7.1). Catalysed by pyruvate-ferredoxin/flavodoxin oxidoreductase: nifJ (SCH_1645).
* 4-Coumarate <=> 4-Hydroxystyrene. 4-Coumarate <=> 4-Hydroxystyrene + CO2 (R02952, EC 4.1.1.102). Catalysed by flavin prenyltransferase: ubiX, pad.
* Sinapyl alcohol <=> Syringyl lignin (R03919, EC 1.11.1.21). Catalysed by catalase-peroxidase: katG (SCH_3998).
* L-Tyrosine <=> 3-(4-Hydroxyphenyl)pyruvate. L-Tyrosine + 2-Oxoglutarate <=> 3-(4-Hydroxyphenyl)pyruvate + L-Glutamate (R00734, EC 2.6.1.1, 2.6.1.57, 2.6.1.9). Catalysed by aspartate aminotransferase: aspC; histidinol-phosphate aminotransferase: SCH_2083; aromatic-amino-acid transaminase: tyrB.
* Coniferyl alcohol <=> Guaiacyl lignin (R02596, EC 1.11.1.21). Catalysed by catalase-peroxidase: katG.
* 4-Coumaryl alcohol <=> p-Hydroxyphenyl lignin (R04007, EC 1.11.1.21). Catalysed by catalase-peroxidase: katG.
* Dimethylallyl diphosphate <=> tRNA containing 6-isopentenyladenosine. Dimethylallyl diphosphate + tRNA adenine <=> Diphosphate + tRNA containing 6-isopentenyladenosine (R01122, EC 2.5.1.75). Catalysed by tRNA dimethylallyltransferase: miaA (SCH_4236).
* Dimethylallyl diphosphate <=> 1-Hydroxy-2-methyl-2-butenyl 4-diphosphate. Dimethylallyl diphosphate + 2 Oxidized ferredoxin + H2O <=> 1-Hydroxy-2-methyl-2-butenyl 4-diphosphate + 2 Reduced ferredoxin + 2 H+ (R08210, EC 1.17.7.4). Catalysed by 4-hydroxy-3-methylbut-2-en-1-yl diphosphate reductase: lytB.
* Menaquinone <=> Menaquinol. Menaquinone + H+ + NADH <=> Menaquinol + NAD+ (R02964, EC 1.6.5.2). Catalysed by NAD(P)H dehydrogenase (quinone): wraB (SCH_1069).
* Isochorismate <=> (2S,3S)-2,3-Dihydro-2,3-dihydroxybenzoate. Isochorismate + H2O <=> (2S,3S)-2,3-Dihydro-2,3-dihydroxybenzoate + Pyruvate (R03037, EC 3.3.2.1). Catalysed by bifunctional isochorismate lyase / aryl carrier protein: entB (SCH_0628).
* (2S,3S)-2,3-Dihydro-2,3-dihydroxybenzoate <=> 2,3-Dihydroxybenzoate. (2S,3S)-2,3-Dihydro-2,3-dihydroxybenzoate + NAD+ <=> 2,3-Dihydroxybenzoate + NADH + H+ (R01505, EC 1.3.1.28). Catalysed by 2,3-dihydro-2,3-dihydroxybenzoate dehydrogenase: entA (SCH_0629).
* 2,3-Dihydroxybenzoate <=> Enterochelin. 6 ATP + 3 2,3-Dihydroxybenzoate + 3 L-Serine <=> Enterochelin + 6 AMP + 6 Diphosphate (R07644, EC 6.3.2.14). Catalysed by bifunctional isochorismate lyase / aryl carrier protein: entB; enterobactin synthetase component D / holo-[acyl-carrier protein] synthase: entD (SCH_0615); 2,3-dihydroxybenzoate---[aryl-carrier protein] ligase: entE (SCH_0627); L-serine---[L-seryl-carrier protein] ligase: entF (SCH_0619).
* Phylloquinol <=> Phylloquinone. Phylloquinone + NADH + H+ <=> Phylloquinol + NAD+ (R03816, EC 1.6.5.2). Catalysed by NAD(P)H dehydrogenase (quinone): wraB.
* L-Valine <=> 3-Methyl-2-oxobutanoic acid. L-Valine + Pyruvate <=> 3-Methyl-2-oxobutanoic acid + L-Alanine (R01215, EC 2.6.1.66). Catalysed by alanine-synthesizing transaminase: yfbQ (SCH_2332).
* 2-Oxoglutarate <=> Succinyl-CoA. 2-Oxoglutarate + CoA + NAD+ <=> Succinyl-CoA + CO2 + NADH + H+ (R08549, EC 1.2.1.105). Catalysed by 2-oxoglutarate dehydrogenase E1 component: sucA (SCH_0740); dihydrolipoyl dehydrogenase: lpdA; 2-oxoglutarate dehydrogenase E2 component (dihydrolipoamide succinyltransferase): sucB (SCH_0741).
* L-Glutamate <=> 2-Oxoglutarate. 2 L-Glutamate + NADP+ <=> L-Glutamine + 2-Oxoglutarate + NADPH + H+ (R00114, EC 1.4.1.13). Catalysed by glutamate synthase (NADPH) large chain: gltB (SCH_3268); glutamate synthase (NADPH) small chain: gltD (SCH_3269).
* L-Glutamate <=> L-Glutamyl 5-phosphate. ATP + L-Glutamate <=> ADP + L-Glutamyl 5-phosphate (R00239, EC 2.7.2.11). Catalysed by glutamate 5-kinase: proB (SCH_0322).
* L-Glutamate <=> N-Acetyl-L-glutamate. Acetyl-CoA + L-Glutamate <=> CoA + N-Acetyl-L-glutamate (R00259, EC 2.3.1.1). Catalysed by amino-acid N-acetyltransferase: argA (SCH_2930).
* N-Acetyl-L-glutamate <=> N-Acetyl-L-glutamate 5-phosphate. ATP + N-Acetyl-L-glutamate <=> ADP + N-Acetyl-L-glutamate 5-phosphate (R02649, EC 2.7.2.8). Catalysed by acetylglutamate kinase: argB (SCH_4012).
* Uroporphyrinogen I <=> Coproporphyrinogen I. Uroporphyrinogen I <=> Coproporphyrinogen I + 4 CO2 (R04972, EC 4.1.1.37). Catalysed by uroporphyrinogen decarboxylase: hemE.
* Heme <=> Heme O. Heme + H2O + trans,trans-Farnesyl diphosphate <=> Heme O + Diphosphate (R07411, EC 2.5.1.141). Catalysed by heme o synthase: cyoE (SCH_0481).
* 3-Phospho-D-glycerate <=> 3-Phospho-D-glyceroyl phosphate. ATP + 3-Phospho-D-glycerate <=> ADP + 3-Phospho-D-glyceroyl phosphate (R01512, EC 2.7.2.3). Catalysed by phosphoglycerate kinase: pgk (SCH_3011).
* 3-Phospho-D-glycerate <=> 3-Phosphonooxypyruvate. 3-Phospho-D-glycerate + NAD+ <=> 3-Phosphonooxypyruvate + NADH + H+ (R01513, EC 1.1.1.95). Catalysed by D-3-phosphoglycerate dehydrogenase / 2-oxoglutarate reductase: serA (SCH_3003).
* L-Serine <=> Pyruvate. L-Serine <=> Pyruvate + Ammonia (R00220, EC 4.3.1.17, 4.3.1.19). Catalysed by L-serine dehydratase: sdaA (SCH_1820), sdhL (SCH_2212), sdaB (SCH_2910), tdcG (SCH_3186); threonine dehydratase: tdcB (SCH_3190), ilvA (SCH_3810).
* L-Serine <=> O-Phospho-L-serine. O-Phospho-L-serine + H2O <=> L-Serine + Orthophosphate (R00582, EC 3.1.3.3). Catalysed by phosphoserine phosphatase: serB (SCH_4423).
* O-Phospho-L-serine <=> 3-Phosphonooxypyruvate. O-Phospho-L-serine + 2-Oxoglutarate <=> 3-Phosphonooxypyruvate + L-Glutamate (R04173, EC 2.6.1.52). Catalysed by phosphoserine aminotransferase: serC (SCH_0931).
* L-Cystathionine <=> L-Homocysteine. L-Cystathionine + H2O <=> L-Homocysteine + Ammonia + Pyruvate (R01286, EC 4.4.1.13). Catalysed by cysteine-S-conjugate beta-lyase: metC (SCH_3105); cysteine-S-conjugate beta-lyase: malY (SCH_1481).
* L-Homocysteine <=> L-Methionine. 5-Methyltetrahydrofolate + L-Homocysteine <=> Tetrahydrofolate + L-Methionine (R00946, EC 2.1.1.13). Catalysed by 5-methyltetrahydrofolate--homocysteine methyltransferase: metH (SCH_4067).
* 2-(2'-Methylthio)ethylmalic acid <=> 3-(2'-Methylthio)ethylmalic acid (R08620, EC 4.2.1.170). Catalysed by 3-isopropylmalate/(R)-2-methylmalate dehydratase large subunit: leuC, ledL.
* 2-Oxo-5-methylthiopentanoic acid <=> Homomethionine. 2-Oxo-5-methylthiopentanoic acid + L-Amino acid <=> Homomethionine + 2-Oxo acid (R08622, EC 2.6.1.-). Catalysed by branched-chain amino acid aminotransferase: ilvE.
* L-Homocysteine <=> L-Methionine. 5-Methyltetrahydropteroyltri-L-glutamate + L-Homocysteine <=> Tetrahydropteroyltri-L-glutamate + L-Methionine (R04405, EC 2.1.1.14). Catalysed by 5-methyltetrahydropteroyltriglutamate--homocysteine methyltransferase: metE (SCH_3864).
* D-Glycerate <=> 2-Phospho-D-glycerate. D-Glycerate + ATP <=> 2-Phospho-D-glycerate + ADP (R08572, EC 2.7.1.165). Catalysed by glycerate 2-kinase: glxK (SCH_0564), grk (SCH_2487), grk (SCH_2899), garK (SCH_3194).
* 2-Phospho-D-glycerate <=> Phosphoenolpyruvate. 2-Phospho-D-glycerate <=> Phosphoenolpyruvate + H2O (R00658, EC 4.2.1.11). Catalysed by enolase 1/2/3: eno (SCH_2886).
* 2-Phospho-D-glycerate <=> 3-Phospho-D-glycerate (R01518, EC 5.4.2.11, 5.4.2.12). Catalysed by 2,3-bisphosphoglycerate-dependent phosphoglycerate mutase: gpmA (SCH_0770); 2,3-bisphosphoglycerate-independent phosphoglycerate mutase: pmgI (SCH_3627); 2,3-bisphosphoglycerate-dependent phosphoglycerate mutase: gpmB (SCH_4430).
* Ammonia <=> Carbamoyl phosphate. ATP + Ammonia + HCO3- <=> ADP + Carbamoyl phosphate + H2O (R00150, EC 2.7.2.2). Catalysed by carbamate kinase: arcC (SCH_0571), arcC (SCH_4320).
* Ammonia <=> L-Glutamine. L-Glutamine + H2O <=> L-Glutamate + Ammonia (R00256, EC 3.5.1.2, 6.3.5.5). Catalysed by glutaminase: yneH (SCH_1542); carbamoyl-phosphate synthase large subunit: carB; carbamoyl-phosphate synthase small subunit: carA.
* L-Proline <=> (S)-1-Pyrroline-5-carboxylate. L-Proline + NAD+ <=> (S)-1-Pyrroline-5-carboxylate + NADH + H+ (R01248, EC 1.5.1.2). Catalysed by pyrroline-5-carboxylate reductase: proC (SCH_0427).
* L-Proline <=> (S)-1-Pyrroline-5-carboxylate. L-Proline + NADP+ <=> (S)-1-Pyrroline-5-carboxylate + NADPH + H+ (R01251, EC 1.5.1.2). Catalysed by pyrroline-5-carboxylate reductase: proC.
* L-Proline <=> (S)-1-Pyrroline-5-carboxylate. L-Proline + Quinone <=> (S)-1-Pyrroline-5-carboxylate + Hydroquinone (R01253, EC 1.5.5.2). Catalysed by RHH-type transcriptional regulator, proline utilization regulon repressor / proline dehydrogenase / delta 1-pyrroline-5-carboxylate dehydrogenase: putA (SCH_1074).
* ATP + Glycerol <=> ADP + sn-Glycerol 3-phosphate (R00847, EC 2.7.1.30). Catalysed by glycerol kinase: glpK (SCH_3975).
* Links Glycerol and Glycerone. Glycerol + NAD+ <=> Glycerone + NADH + H+ (R01034, EC 1.1.1.6). Catalysed by glycerol dehydrogenase: gldA (SCH_3460), gldA (SCH_4000).
* Phosphatidate <=> CDP-diacylglycerol. CDP-diacylglycerol + H2O <=> CMP + Phosphatidate (R01797, EC 3.6.1.26). Catalysed by CDP-diacylglycerol pyrophosphatase: ushB (SCH_3955).
* CDP-diacylglycerol <=> Phosphatidylserine. CDP-diacylglycerol + L-Serine <=> CMP + Phosphatidylserine (R01800, EC 2.7.8.8). Catalysed by CDP-diacylglycerol---serine O-phosphatidyltransferase: pssA (SCH_2657).
* Phosphatidylserine <=> Phosphatidylethanolamine. Phosphatidylserine <=> Phosphatidylethanolamine + CO2 (R02055, EC 4.1.1.65). Catalysed by phosphatidylserine decarboxylase: psd (SCH_4227).
* Phosphatidate <=> CDP-diacylglycerol. CTP + Phosphatidate <=> Diphosphate + CDP-diacylglycerol (R01799, EC 2.7.7.41). Catalysed by phosphatidate cytidylyltransferase: cdsA (SCH_0222).
* Phosphatidate <=> 1-Acyl-sn-glycerol 3-phosphate. Phosphatidate + CoA <=> 1-Acyl-sn-glycerol 3-phosphate + Acyl-CoA (R02241, EC 2.3.1.51). Catalysed by 1-acyl-sn-glycerol-3-phosphate acyltransferase: SCH_3117.
* 1,2-Diacyl-sn-glycerol <=> Phosphatidate. ATP + 1,2-Diacyl-sn-glycerol <=> ADP + Phosphatidate (R02240, EC 2.7.1.107). Catalysed by diacylglycerol kinase (ATP): dgkA (SCH_4115).

The pathway described above: Biosynthesis of secondary metabolites - Salmonella enterica subsp. enterica serovar Choleraesuis
KEGG pathway sec01110
